output_orthofinder_from_HS (PaulineGHG/aucomana): queuosine biosynthesis
Organism: an organism or community that the file does not name
3 reactions and 3 genes.

1. 7-cyano-7-deazaguanine reductase
   preQ0 + 2 NADPH + 3 H+ -> preQ1 + 2 NADP+  (cytosol)
   Genes: ECIAI1_2903

2. queuine tRNA-ribosyltransferase
   a guanine34 in tRNA + preQ1 -> a 7-aminomethyl-7-deazaguanosine34 in tRNA + guanine  (cytosol)
   Genes: ECIAI1_0406

3. S-adenosylmethionine:tRNA ribosyltransferase-isomerase
   S-adenosyl-L-methionine + a 7-aminomethyl-7-deazaguanosine34 in tRNA -> an epoxyqueuosine34 in tRNA + adenine + L-methionine + H+  (cytosol)
   Genes: ECIAI1_0405